agita_genomic (mishakula-group/Dechloromonas_agitata_GSM): heme b biosynthesis I (aerobic)
Organism: an organism or community that the file does not name
6 reactions and 2 genes.

1. Uroporphyrinogen-III carboxy-lyase, EC 4.1.1.37
   4 H+-c0 + UroporphyrinogenIII-c0 => 4 CO2-c0 + CoproporphyrinogenIII-c0  (cytosol)
   Genes: NZ_KI912532_1_848240_847203

2. Coproporphyrinogen:oxygen oxidoreductase(decarboxylating), EC 1.3.3.3
   2 H+-c0 + O2-c0 + CoproporphyrinogenIII-c0 => 2 H2O-c0 + 2 CO2-c0 + ProtoporphyrinogenIX-c0  (cytosol)
   Genes: NZ_KI912532_1_1439519_1438626

3. Protoporphyrinogen-IX:oxygen oxidoreductase, EC 1.3.3.4
   3 O2-c0 + 2 ProtoporphyrinogenIX-c0 => 6 H2O-c0 + 2 Protoporphyrin-c0  (cytosol)

4. protoporphyrinogen oxidase (aerobic), EC 1.3.3.4
   1.5 O2-c0 + ProtoporphyrinogenIX-c0 => 3 H2O-c0 + Protoporphyrin-c0  (cytosol)

5. protoporphyrinogen oxidase (anaerobic), EC 1.3.3.4
   3 Fumarate-c0 + ProtoporphyrinogenIX-c0 => 3 Succinate-c0 + Protoporphyrin-c0  (cytosol)

6. coproporphyrinogen oxidase, EC 1.3.3.3
   2 H+-c0 + 2 O2-c0 + CoproporphyrinogenIII-c0 => 2 CO2-c0 + 2 H2O2-c0 + ProtoporphyrinogenIX-c0  (cytosol)
   Genes: NZ_KI912532_1_1439519_1438626